One subsystem of EMBL GEMs Wolbachia endosymbiont of Trichogramma pretiosum wTpre, a genome-scale metabolic model of Wolbachia endosymbiont of Trichogramma pretiosum wTpre: 80 reactions and 17 genes.
The model file names no subsystems; reactions are grouped by the subsystem or pathway that their identifiers have in BiGG, VMH, KEGG or MetaCyc, so a group may be only a fragment of its pathway.

reaction | equation | compartment | EC | gene rule | PMID
3-oxoacyl-[acyl-carrier-protein] reductase (n-C4:0) | Acetoacetyl-ACP + H+ + Nicotinamide adenine dinucleotide phosphate - reduced <=> (3R)-3-Hydroxyacyl-[acyl-carrier protein] + Nicotinamide adenine dinucleotide phosphate | cytosol | 1.1.1.100 | WP_068651623.1 | -
3-hydroxyacyl-[acyl-carrier-protein] dehydratase (n-C4:0) | (3R)-3-Hydroxyacyl-[acyl-carrier protein] => But-2-enoyl-[acyl-carrier protein] + H2O | cytosol | 4.2.1.58 | WP_068651904.1 | -
Enoyl-[acyl-carrier-protein] reductase (NADH) (n-C4:0) | But-2-enoyl-[acyl-carrier protein] + H+ + Nicotinamide adenine dinucleotide - reduced => Butyryl-ACP (n-C4:0ACP) + Nicotinamide adenine dinucleotide | cytosol | 2.3.1.- | WP_068651336.1 | -
3-oxoacyl-[acyl-carrier-protein] synthase (n-C6:0) | Butyryl-ACP (n-C4:0ACP) + H+ + Malonyl-[acyl-carrier protein] => 3-Oxohexanoyl-[acyl-carrier protein] + Acyl carrier protein + CO2 | cytosol | 2.3.1.86 | WP_068651888.1 or WP_068652321.1 | -
3-oxoacyl-[acyl-carrier-protein] reductase (n-C6:0) | 3-Oxohexanoyl-[acyl-carrier protein] + H+ + Nicotinamide adenine dinucleotide phosphate - reduced <=> (R)-3-Hydroxyhexanoyl-[acyl-carrier protein] + Nicotinamide adenine dinucleotide phosphate | cytosol | 2.3.1.86 | WP_068651623.1 | -
3-hydroxyacyl-[acyl-carrier-protein] dehydratase (n-C6:0) | (R)-3-Hydroxyhexanoyl-[acyl-carrier protein] => H2O + Trans-Hex-2-enoyl-[acyl-carrier protein] | cytosol | 4.2.1.59 | WP_068651904.1 | -
Enoyl-[acyl-carrier-protein] reductase (NADH) (n-C6:0) | H+ + Nicotinamide adenine dinucleotide - reduced + Trans-Hex-2-enoyl-[acyl-carrier protein] => Hexanoyl-ACP (n-C6:0ACP) + Nicotinamide adenine dinucleotide | cytosol | 2.3.1.- | WP_068651336.1 | -
3-oxoacyl-[acyl-carrier-protein] synthase (n-C8:0) | H+ + Hexanoyl-ACP (n-C6:0ACP) + Malonyl-[acyl-carrier protein] => 3-Oxooctanoyl-[acyl-carrier protein] + Acyl carrier protein + CO2 | cytosol | 2.3.1.86 | WP_068651888.1 or WP_068652321.1 | -
3-oxoacyl-[acyl-carrier-protein] reductase (n-C8:0) | 3-Oxooctanoyl-[acyl-carrier protein] + H+ + Nicotinamide adenine dinucleotide phosphate - reduced <=> (R)-3-Hydroxyoctanoyl-[acyl-carrier protein] + Nicotinamide adenine dinucleotide phosphate | cytosol | 2.3.1.86 | WP_068651623.1 | -
3-hydroxyacyl-[acyl-carrier-protein] dehydratase (n-C8:0) | (R)-3-Hydroxyoctanoyl-[acyl-carrier protein] => H2O + Trans-Oct-2-enoyl-[acyl-carrier protein] | cytosol | 4.2.1.59 | WP_068651904.1 | -
Enoyl-[acyl-carrier-protein] reductase (NADH) (n-C8:0) | H+ + Nicotinamide adenine dinucleotide - reduced + Trans-Oct-2-enoyl-[acyl-carrier protein] => Nicotinamide adenine dinucleotide + Octanoyl-ACP (n-C8:0ACP) | cytosol | 2.3.1.- | WP_068651336.1 | -
3-oxoacyl-[acyl-carrier-protein] synthase (n-C10:0) | H+ + Malonyl-[acyl-carrier protein] + Octanoyl-ACP (n-C8:0ACP) => 3-Oxodecanoyl-[acyl-carrier protein] + Acyl carrier protein + CO2 | cytosol | 2.3.1.86 | WP_068651888.1 or WP_068652321.1 | -
3-oxoacyl-[acyl-carrier-protein] reductase (n-C10:0) | 3-Oxodecanoyl-[acyl-carrier protein] + H+ + Nicotinamide adenine dinucleotide phosphate - reduced <=> (R)-3-Hydroxydecanoyl-[acyl-carrier protein] + Nicotinamide adenine dinucleotide phosphate | cytosol | 2.3.1.86 | WP_068651623.1 | -
3-hydroxyacyl-[acyl-carrier-protein] dehydratase (n-C10:0) | (R)-3-Hydroxydecanoyl-[acyl-carrier protein] => H2O + Trans-Dec-2-enoyl-[acyl-carrier protein] | cytosol | 4.2.1.59 | WP_068651904.1 | -
Enoyl-[acyl-carrier-protein] reductase (NADH) (n-C10:0) | H+ + Nicotinamide adenine dinucleotide - reduced + Trans-Dec-2-enoyl-[acyl-carrier protein] => Decanoyl-ACP (n-C10:0ACP) + Nicotinamide adenine dinucleotide | cytosol | 2.3.1.- | WP_068651336.1 | -
3-oxoacyl-[acyl-carrier-protein] synthase (n-C12:0) | Decanoyl-ACP (n-C10:0ACP) + H+ + Malonyl-[acyl-carrier protein] => 3-Oxododecanoyl-[acyl-carrier protein] + Acyl carrier protein + CO2 | cytosol | 2.3.1.86 | WP_068651888.1 or WP_068652321.1 | -
3-oxoacyl-[acyl-carrier-protein] reductase (n-C12:0) | 3-Oxododecanoyl-[acyl-carrier protein] + H+ + Nicotinamide adenine dinucleotide phosphate - reduced <=> (R)-3-Hydroxydodecanoyl-[acyl-carrier protein] + Nicotinamide adenine dinucleotide phosphate | cytosol | 2.3.1.86 | WP_068651623.1 | -
3-hydroxyacyl-[acyl-carrier-protein] dehydratase (n-C12:0) | (R)-3-Hydroxydodecanoyl-[acyl-carrier protein] => H2O + Trans-Dodec-2-enoyl-[acyl-carrier protein] | cytosol | 4.2.1.59 | WP_068651904.1 | -
Enoyl-[acyl-carrier-protein] reductase (NADH) (n-C12:0) | H+ + Nicotinamide adenine dinucleotide - reduced + Trans-Dodec-2-enoyl-[acyl-carrier protein] => Dodecanoyl-ACP (n-C12:0ACP) + Nicotinamide adenine dinucleotide | cytosol | 2.3.1.- | WP_068651336.1 | -
3-oxoacyl-[acyl-carrier-protein] synthase (n-C14:0) | Dodecanoyl-ACP (n-C12:0ACP) + H+ + Malonyl-[acyl-carrier protein] => 3-Oxotetradecanoyl-[acyl-carrier protein] + Acyl carrier protein + CO2 | cytosol | 2.3.1.86 | WP_068651888.1 or WP_068652321.1 | -
3-oxoacyl-[acyl-carrier-protein] reductase (n-C14:0) | 3-Oxotetradecanoyl-[acyl-carrier protein] + H+ + Nicotinamide adenine dinucleotide phosphate - reduced <=> (R)-3-Hydroxytetradecanoyl-[acyl-carrier protein] + Nicotinamide adenine dinucleotide phosphate | cytosol | 2.3.1.86 | WP_068651623.1 | -
3-hydroxyacyl-[acyl-carrier-protein] dehydratase (n-C14:0) | (R)-3-Hydroxytetradecanoyl-[acyl-carrier protein] => H2O + Trans-Tetradec-2-enoyl-[acyl-carrier protein] | cytosol | 4.2.1.59 | WP_068651904.1 | -
Enoyl-[acyl-carrier-protein] reductase (NADH) (n-C14:0) | H+ + Nicotinamide adenine dinucleotide - reduced + Trans-Tetradec-2-enoyl-[acyl-carrier protein] => Myristoyl-ACP (n-C14:0ACP) + Nicotinamide adenine dinucleotide | cytosol | 2.3.1.- | WP_068651336.1 | -
3-oxoacyl-[acyl-carrier-protein] synthase (n-C16:0) | H+ + Malonyl-[acyl-carrier protein] + Myristoyl-ACP (n-C14:0ACP) => 3-Oxohexadecanoyl-[acyl-carrier protein] + Acyl carrier protein + CO2 | cytosol | 2.3.1.86 | WP_068651888.1 or WP_068652321.1 | -
3-oxoacyl-[acyl-carrier-protein] reductase (n-C16:0) | 3-Oxohexadecanoyl-[acyl-carrier protein] + H+ + Nicotinamide adenine dinucleotide phosphate - reduced <=> R-3-hydroxypalmitoyl-[acyl-carrier protein] + Nicotinamide adenine dinucleotide phosphate | cytosol | 2.3.1.86 | WP_068651623.1 | -
3-hydroxyacyl-[acyl-carrier-protein] dehydratase (n-C16:0) | R-3-hydroxypalmitoyl-[acyl-carrier protein] => H2O + Trans-Hexadec-2-enoyl-[acyl-carrier protein] | cytosol | 4.2.1.59 | WP_068651904.1 | -
Enoyl-[acyl-carrier-protein] reductase (NADH) (n-C16:0) | H+ + Nicotinamide adenine dinucleotide - reduced + Trans-Hexadec-2-enoyl-[acyl-carrier protein] => Nicotinamide adenine dinucleotide + Palmitoyl-ACP (n-C16:0ACP) | cytosol | 1.3.1.9 | WP_068651336.1 | -
3-oxoacyl-[acyl-carrier-protein] synthase (n-C18:0) | H+ + Malonyl-[acyl-carrier protein] + Palmitoyl-ACP (n-C16:0ACP) => 3-Oxooctadecanoyl-[acyl-carrier protein] + Acyl carrier protein + CO2 | cytosol | 2.3.1.41 | WP_068651888.1 or WP_068652321.1 | -
3-oxoacyl-[acyl-carrier-protein] reductase (n-C18:0) | 3-Oxooctadecanoyl-[acyl-carrier protein] + H+ + Nicotinamide adenine dinucleotide phosphate - reduced <=> (R)-3-Hydroxyoctadecanoyl-[acyl-carrier protein] + Nicotinamide adenine dinucleotide phosphate | cytosol | 1.1.1.100 | WP_068651623.1 | -
3-hydroxyacyl-[acyl-carrier-protein] dehydratase (n-C18:0) | (R)-3-Hydroxyoctadecanoyl-[acyl-carrier protein] => H2O + Trans-octadec-2-enoyl-[acyl-carrier protein] | cytosol | 4.2.1.61 | WP_068651904.1 | -
Enoyl-[acyl-carrier-protein] reductase (NADH) (n-C18:0) | H+ + Nicotinamide adenine dinucleotide - reduced + Trans-octadec-2-enoyl-[acyl-carrier protein] => Nicotinamide adenine dinucleotide + Octadecanoyl-ACP (n-C18:0ACP) | cytosol | 1.3.1.9 | WP_068651336.1 | -
Enoyl-[acyl-carrier-protein] reductase (NADPH) (n-C18:0) | H+ + Nicotinamide adenine dinucleotide phosphate - reduced + Trans-octadec-2-enoyl-[acyl-carrier protein] => Nicotinamide adenine dinucleotide phosphate + Octadecanoyl-ACP (n-C18:0ACP) | cytosol | 1.3.1.10 | WP_068651336.1 | -
Acyl-[acyl-carrier-protein] synthetase  (n-C14:1) | Acyl carrier protein + ATP + Tetradecenoate (n-C14:1) => AMP + Diphosphate + Cis-tetradec-7-enoyl-[acyl-carrier protein] (n-C14:1) | cytosol | 6.2.1.20 | - | -
3-oxoacyl-[acyl-carrier-protein] synthase (n-C16:1) | H+ + Malonyl-[acyl-carrier protein] + Cis-tetradec-7-enoyl-[acyl-carrier protein] (n-C14:1) => 3-oxo-cis-palm-9-eoyl-[acyl-carrier protein] + Acyl carrier protein + CO2 | cytosol | 2.3.1.41 | WP_068651888.1 or WP_068652321.1 | -
3-oxoacyl-[acyl-carrier-protein] reductase (n-C16:1) | 3-oxo-cis-palm-9-eoyl-[acyl-carrier protein] + H+ + Nicotinamide adenine dinucleotide phosphate - reduced => (R)-3-hydroxy-cis-palm-9-eoyl-[acyl-carrier protein] + Nicotinamide adenine dinucleotide phosphate | cytosol | 1.1.1.100 | WP_068651623.1 | -
3-hydroxyacyl-[acyl-carrier-protein] dehydratase (n-C16:1) | (R)-3-hydroxy-cis-palm-9-eoyl-[acyl-carrier protein] => H2O + Trans-3-cis-9-palmitoleoyl-[acyl-carrier protein] | cytosol | 4.2.1.61 | WP_068651904.1 | -
Enoyl-[acyl-carrier-protein] reductase (NADH) (n-C16:1) | H+ + Nicotinamide adenine dinucleotide - reduced + Trans-3-cis-9-palmitoleoyl-[acyl-carrier protein] => Cis-hexadec-9-enoyl-[acyl-carrier protein] (n-C16:1) + Nicotinamide adenine dinucleotide | cytosol | 1.3.1.9 | WP_068651336.1 | -
3-oxoacyl-[acyl-carrier-protein] synthase (n-C18:1) | H+ + Cis-hexadec-9-enoyl-[acyl-carrier protein] (n-C16:1) + Malonyl-[acyl-carrier protein] => 3-oxo-cis-vacc-11-enoyl-[acyl-carrier protein] + Acyl carrier protein + CO2 | cytosol | 2.3.1.179 | WP_068651888.1 or WP_068652321.1 | -
3-oxoacyl-[acyl-carrier-protein] reductase (n-C18:1) | 3-oxo-cis-vacc-11-enoyl-[acyl-carrier protein] + H+ + Nicotinamide adenine dinucleotide phosphate - reduced => (R)-3-hydroxy-cis-vacc-11-enoyl-[acyl-carrier protein] + Nicotinamide adenine dinucleotide phosphate | cytosol | 1.1.1.100 | WP_068651623.1 | -
3-hydroxyacyl-[acyl-carrier-protein] dehydratase (n-C18:1) | (R)-3-hydroxy-cis-vacc-11-enoyl-[acyl-carrier protein] => H2O + Trans-3-cis-11-vacceoyl-[acyl-carrier protein] | cytosol | 4.2.1.61 | WP_068651904.1 | -
Enoyl-[acyl-carrier-protein] reductase (NADH) (n-C18:1) | H+ + Nicotinamide adenine dinucleotide - reduced + Trans-3-cis-11-vacceoyl-[acyl-carrier protein] => Nicotinamide adenine dinucleotide + Cis-octadec-11-enoyl-[acyl-carrier protein] (n-C18:1) | cytosol | 1.3.1.9 | WP_068651336.1 | -
Enoyl-[acyl-carrier-protein] reductase (NADPH) (n-C18:1) | H+ + Nicotinamide adenine dinucleotide phosphate - reduced + Trans-3-cis-11-vacceoyl-[acyl-carrier protein] => Nicotinamide adenine dinucleotide phosphate + Cis-octadec-11-enoyl-[acyl-carrier protein] (n-C18:1) | cytosol | 1.3.1.10 | WP_068651336.1 | -
Acyl-[acyl-carrier-protein] synthetase  (n-C12:0) | Acyl carrier protein + ATP + Dodecanoate (n-C12:0) => AMP + Dodecanoyl-ACP (n-C12:0ACP) + Diphosphate | cytosol | 6.2.1. | - | -
Enoyl-[acyl-carrier-protein] reductase (NADPH) (n-C16:1) | H+ + Nicotinamide adenine dinucleotide phosphate - reduced + Trans-3-cis-9-palmitoleoyl-[acyl-carrier protein] => Cis-hexadec-9-enoyl-[acyl-carrier protein] (n-C16:1) + Nicotinamide adenine dinucleotide phosphate | cytosol | 1.3.1.10 | WP_068651336.1 | -
Enoyl-[acyl-carrier-protein] reductase (NADPH) (n-C16:0) | H+ + Nicotinamide adenine dinucleotide phosphate - reduced + Trans-Hexadec-2-enoyl-[acyl-carrier protein] => Nicotinamide adenine dinucleotide phosphate + Palmitoyl-ACP (n-C16:0ACP) | cytosol | 1.3.1.10 | WP_068651336.1 | -
Enoyl-[acyl-carrier-protein] reductase (NADPH) (n-C14:0) | H+ + Nicotinamide adenine dinucleotide phosphate - reduced + Trans-Tetradec-2-enoyl-[acyl-carrier protein] => Myristoyl-ACP (n-C14:0ACP) + Nicotinamide adenine dinucleotide phosphate | cytosol | 2.3.1.86 | WP_068651336.1 | -
Enoyl-[acyl-carrier-protein] reductase (NADPH) (n-C12:0) | H+ + Nicotinamide adenine dinucleotide phosphate - reduced + Trans-Dodec-2-enoyl-[acyl-carrier protein] => Dodecanoyl-ACP (n-C12:0ACP) + Nicotinamide adenine dinucleotide phosphate | cytosol | 2.3.1.86 | WP_068651336.1 | -
Enoyl-[acyl-carrier-protein] reductase (NADPH) (n-C10:0) | H+ + Nicotinamide adenine dinucleotide phosphate - reduced + Trans-Dec-2-enoyl-[acyl-carrier protein] => Decanoyl-ACP (n-C10:0ACP) + Nicotinamide adenine dinucleotide phosphate | cytosol | 2.3.1.86 | WP_068651336.1 | -
Trans-2-decenoyl-ACP isomerase | Trans-Dec-2-enoyl-[acyl-carrier protein] <=> Cis-dec-3-enoyl-[acyl-carrier protein] (n-C10:1) | cytosol | - | WP_068651904.1 | -
3-oxoacyl-[acyl-carrier-protein] synthase (n-C12:1) | Cis-dec-3-enoyl-[acyl-carrier protein] (n-C10:1) + H+ + Malonyl-[acyl-carrier protein] => 3-oxo-cis-dodec-5-enoyl-[acyl-carrier protein] + Acyl carrier protein + CO2 | cytosol | 2.3.1.41 | WP_068651888.1 or WP_068652321.1 | -
3-oxoacyl-[acyl-carrier-protein] reductase (n-C12:1) | 3-oxo-cis-dodec-5-enoyl-[acyl-carrier protein] + H+ + Nicotinamide adenine dinucleotide phosphate - reduced => (R)-3-hydroxy-cis-dodec-5-enoyl-[acyl-carrier protein] + Nicotinamide adenine dinucleotide phosphate | cytosol | 1.1.1.100 | WP_068651623.1 | -
3-hydroxyacyl-[acyl-carrier-protein] dehydratase (n-C12:1) | (R)-3-hydroxy-cis-dodec-5-enoyl-[acyl-carrier protein] => H2O + Trans-3-cis-5-dodecenoyl-[acyl-carrier protein] | cytosol | 4.2.1.61 | WP_068651904.1 | -
Enoyl-[acyl-carrier-protein] reductase (NADH) (n-C12:1) | H+ + Nicotinamide adenine dinucleotide - reduced + Trans-3-cis-5-dodecenoyl-[acyl-carrier protein] => Cis-dodec-5-enoyl-[acyl-carrier protein] (n-C12:1) + Nicotinamide adenine dinucleotide | cytosol | 1.3.1.9 | WP_068651336.1 | -
3-oxoacyl-[acyl-carrier-protein] synthase (n-C14:1) | Cis-dodec-5-enoyl-[acyl-carrier protein] (n-C12:1) + H+ + Malonyl-[acyl-carrier protein] => 3-oxo-cis-myristol-7-eoyl-[acyl-carrier protein] + Acyl carrier protein + CO2 | cytosol | 2.3.1.41 | WP_068651888.1 or WP_068652321.1 | -
3-oxoacyl-[acyl-carrier-protein] reductase (n-C14:1) | 3-oxo-cis-myristol-7-eoyl-[acyl-carrier protein] + H+ + Nicotinamide adenine dinucleotide phosphate - reduced => (R)-3-hydroxy-cis-myristol-7-eoyl-[acyl-carrier protein] + Nicotinamide adenine dinucleotide phosphate | cytosol | 1.1.1.100 | WP_068651623.1 | -
3-hydroxyacyl-[acyl-carrier-protein] dehydratase (n-C14:1) | (R)-3-hydroxy-cis-myristol-7-eoyl-[acyl-carrier protein] => H2O + Trans-3-cis-7-myristoleoyl-[acyl-carrier protein] | cytosol | 4.2.1.61 | WP_068651904.1 | -
Enoyl-[acyl-carrier-protein] reductase (NADH) (n-C14:1) | H+ + Nicotinamide adenine dinucleotide - reduced + Trans-3-cis-7-myristoleoyl-[acyl-carrier protein] => Nicotinamide adenine dinucleotide + Cis-tetradec-7-enoyl-[acyl-carrier protein] (n-C14:1) | cytosol | 1.3.1.9 | WP_068651336.1 | -
Enoyl-[acyl-carrier-protein] reductase (NADPH) (n-C14:1) | H+ + Nicotinamide adenine dinucleotide phosphate - reduced + Trans-3-cis-7-myristoleoyl-[acyl-carrier protein] => Nicotinamide adenine dinucleotide phosphate + Cis-tetradec-7-enoyl-[acyl-carrier protein] (n-C14:1) | cytosol | 1.3.1.10 | WP_068651336.1 | -
Enoyl-[acyl-carrier-protein] reductase (NADPH) (n-C12:1) | H+ + Nicotinamide adenine dinucleotide phosphate - reduced + Trans-3-cis-5-dodecenoyl-[acyl-carrier protein] => Cis-dodec-5-enoyl-[acyl-carrier protein] (n-C12:1) + Nicotinamide adenine dinucleotide phosphate | cytosol | 1.3.1.10 | WP_068651336.1 | -
Enoyl-[acyl-carrier-protein] reductase (NADPH) (n-C8:0) | H+ + Nicotinamide adenine dinucleotide phosphate - reduced + Trans-Oct-2-enoyl-[acyl-carrier protein] => Nicotinamide adenine dinucleotide phosphate + Octanoyl-ACP (n-C8:0ACP) | cytosol | 2.3.1.86 | WP_068651336.1 | -
Enoyl-[acyl-carrier-protein] reductase (NADPH) (n-C6:0) | H+ + Nicotinamide adenine dinucleotide phosphate - reduced + Trans-Hex-2-enoyl-[acyl-carrier protein] => Hexanoyl-ACP (n-C6:0ACP) + Nicotinamide adenine dinucleotide phosphate | cytosol | 2.3.1.86 | WP_068651336.1 | -
Enoyl-[acyl-carrier-protein] reductase (NADPH) (n-C4:0) | But-2-enoyl-[acyl-carrier protein] + H+ + Nicotinamide adenine dinucleotide phosphate - reduced => Butyryl-ACP (n-C4:0ACP) + Nicotinamide adenine dinucleotide phosphate | cytosol | 2.3.1.86 | WP_068651336.1 | -
D-alanine-D-alanine ligase (reversible) | 2 D-Alanine + ATP <=> ADP + D-Alanyl-D-alanine + H+ + Phosphate | cytosol | 6.3.2.4 | WP_068652564.1 | -
UDP-N-acetylmuramoyl-L-alanyl-D-glutamyl-meso-2,6-diaminopimeloyl-D-alanyl-D-alanine synthetase | D-Alanyl-D-alanine + ATP + UDP-N-acetylmuramoyl-L-alanyl-D-gamma-glutamyl-meso-2,6-diaminopimelate => ADP + H+ + Phosphate + UDP-N-acetylmuramoyl-L-alanyl-D-glutamyl-meso-2,6-diaminopimeloyl-D-alanyl-D-alanine | cytosol | 6.3.2.10 | WP_068651884.1 | -
Phospho-N-acetylmuramoyl-pentapeptide-transferase (meso-2,6-diaminopimelate) | Undecaprenyl phosphate + UDP-N-acetylmuramoyl-L-alanyl-D-glutamyl-meso-2,6-diaminopimeloyl-D-alanyl-D-alanine => Undecaprenyl-diphospho-N-acetylmuramoyl-L-alanyl-D-glutamyl-meso-2,6-diaminopimeloyl-D-alanyl-D-alanine + UMP | cytosol | 2.7.8.13 | WP_068652637.1 | -
UDP-N-acetylglucosamine-N-acetylmuramyl-(pentapeptide)pyrophosphoryl-undecaprenol N-acetylglucosamine transferase | UDP-N-acetyl-D-glucosamine + Undecaprenyl-diphospho-N-acetylmuramoyl-L-alanyl-D-glutamyl-meso-2,6-diaminopimeloyl-D-alanyl-D-alanine => H+ + Undecaprenyl-diphospho-N-acetylmuramoyl-(N-acetylglucosamine)-L-ala-D-glu-meso-2,6-diaminopimeloyl-D-ala-D-ala + UDP | cytosol | 2.4.1.227 | WP_068652109.1 | -
Fatty-acid-CoA ligase (tetradecenoate transport via vectoral Co-A coupling) | ATP [cytosol] + Coenzyme A [cytosol] + H+ [periplasm] + Tetradecenoate (n-C14:1) [periplasm] => AMP [cytosol] + H+ [cytosol] + Diphosphate [cytosol] + Tetradecenoyl-CoA (n-C14:1CoA) [cytosol] | several | - | - | -
Fatty-acid-CoA thioesterase (tetradecenoate) | H2O + Tetradecenoyl-CoA (n-C14:1CoA) => Coenzyme A + H+ + Tetradecenoate (n-C14:1) | cytosol | - | - | -
Fatty-acid-CoA ligase (hexadecenoate transport via vectoral Co-A coupling) | ATP [cytosol] + Coenzyme A [cytosol] + H+ [periplasm] + Hexadecenoate (n-C16:1) [periplasm] => AMP [cytosol] + H+ [cytosol] + Hexadecenoyl-CoA (n-C16:1CoA) [cytosol] + Diphosphate [cytosol] | several | - | - | -
Fatty-acid-CoA thioesterase (hexadecenoate) | H2O + Hexadecenoyl-CoA (n-C16:1CoA) => Coenzyme A + H+ + Hexadecenoate (n-C16:1) | cytosol | - | - | -
Glucosamine-1-phosphate N-acetyltransferase | Acetyl-CoA + D-Glucosamine 1-phosphate => N-Acetyl-D-glucosamine 1-phosphate + Coenzyme A + H+ | cytosol | 2.3.1.157 | WP_068651713.1 | -
UDP-N-acetylglucosamine diphosphorylase | N-Acetyl-D-glucosamine 1-phosphate + H+ + UTP => Diphosphate + UDP-N-acetyl-D-glucosamine | cytosol | 2.7.7.23 | WP_068651713.1 | -
UDP-N-acetylglucosamine 1-carboxyvinyltransferase | Phosphoenolpyruvate + UDP-N-acetyl-D-glucosamine => Phosphate + UDP-N-acetyl-3-O-(1-carboxyvinyl)-D-glucosamine | cytosol | 2.5.1.7 | WP_068652323.1 | -
UDP-N-acetylenolpyruvoylglucosamine reductase | H+ + Nicotinamide adenine dinucleotide phosphate - reduced + UDP-N-acetyl-3-O-(1-carboxyvinyl)-D-glucosamine => Nicotinamide adenine dinucleotide phosphate + UDP-N-acetylmuramate | cytosol | 1.3.1.98 | WP_068651149.1 | -
UDP-N-acetylmuramoyl-L-alanine synthetase | L-Alanine + ATP + UDP-N-acetylmuramate => ADP + H+ + Phosphate + UDP-N-acetylmuramoyl-L-alanine | cytosol | 6.3.2.8 | WP_068651494.1 or WP_068651541.1 | -
UDP-N-acetylmuramoyl-L-alanyl-D-glutamate synthetase | ATP + D-Glutamate + UDP-N-acetylmuramoyl-L-alanine => ADP + H+ + Phosphate + UDP-N-acetylmuramoyl-L-alanyl-D-glutamate | cytosol | 6.3.2.9 | WP_068652532.1 | -
UDP-N-acetylmuramoyl-L-alanyl-D-glutamyl-meso-2,6-diaminopimelate synthetase | Meso-2,6-Diaminoheptanedioate + ATP + UDP-N-acetylmuramoyl-L-alanyl-D-glutamate => ADP + H+ + Phosphate + UDP-N-acetylmuramoyl-L-alanyl-D-gamma-glutamyl-meso-2,6-diaminopimelate | cytosol | 6.3.2.13 | WP_068651417.1 | -
Glutamine-fructose-6-phosphate transaminase | D-Fructose 6-phosphate + L-Glutamine => D-Glucosamine 6-phosphate + L-Glutamate | cytosol | 2.6.1.16 | WP_068651318.1 | -
Phosphoglucosamine mutase | D-Glucosamine 1-phosphate <=> D-Glucosamine 6-phosphate | cytosol | 5.4.2.10 | - | -
Undecaprenyl-diphosphatase | H2O + Undecaprenyl diphosphate => H+ + Phosphate + Undecaprenyl phosphate | cytosol | - | - | -

Genes: WP_068651904.1, WP_068651623.1, WP_068651888.1, WP_068652321.1, WP_068652564.1, WP_068651336.1, WP_068651713.1, WP_068651318.1, WP_068652637.1, WP_068651417.1, WP_068652323.1, WP_068652109.1, WP_068652532.1, WP_068651494.1, WP_068651541.1, WP_068651149.1, WP_068651884.1

Subsystem: Cell Envelope Biosynthesis